De Novo Triacylglycerol Biosynthesis TG(18:1(9Z)/14:1(9Z)/22:2(13Z,16Z)) (SMP0155077, PW156746)

Organism: Bos taurus
Category: Metabolite Pathway / Metabolic
Propagated by homology from SMP0022254

Summary
A triglyceride (TG, triacylglycerol, TAG, or triacylglyceride) is an ester derived from glycerol and three fatty acids. Triglycerides are the main constituents of body fat in humans and other animals, as well as vegetable fat. They are also present in the blood to enable the bidirectional transference of adipose fat and blood glucose from the liver, and are a major component of human skin oils. (Wikipedia) De novo biosynthesis of triglycerides is also known as the phosphatidic acid pathway, and it is mainly associated with the liver and adipose tissue. All membrane-localized enzymes are coloured dark green in the image. First, dihydroxyacetone phosphate (or glycerone phosphate) from glycolysis is used by the cytosolic enzyme glycerol-3-phosphate dehydrogenase [NAD(+)] to synthesize sn-glycerol 3-phosphate. Second, the mitochondrial outer membrane enzyme glycerol-3-phosphate acyltransferase esterifies an acyl-group to the sn-1 position of sn-glycerol 3-phosphate to form 1-acyl-sn-glycerol 3-phosphate (lysophosphatidic acid or LPA). The next three steps are localized to the endoplasmic reticulum membrane. The enzyme 1-acyl-sn-glycerol-3-phosphate acyltransferase converts LPA into phosphatidic acid (1,2-diacyl-sn-glycerol 3-phosphate) by esterifying an acyl-group to the sn-2 position of the glycerol backbone. Next, magnesium-dependent phosphatidate phosphatase catalyzes the conversion of phosphatidic acid into diacylglycerol. Last, the enzyme diacylglycerol O-acyltransferase synthesizes triacylglycerol from diacylglycerol and a fatty acyl-CoA.

Proteins
Glycerol-3-phosphate dehydrogenase [NAD(+)], cytoplasmic (GPD1, Q5EA88)

Metabolites
Coenzyme A; DG(18:1(9Z)/14:1(9Z)/0:0); Dihydroxyacetone phosphate; Docosadienoyl-CoA; Glycerol 3-phosphate; Hydrogen Ion; LysoPA(18:1(9Z)/0:0); Myristoleoyl-CoA; NAD; NADH; Oleoyl-CoA; PA(18:1(9Z)/14:1(9Z)); Phosphate; TG(18:1(9Z)/14:1(9Z)/22:2(13Z,16Z)); Water

Reactions among these elements
1. Dihydroxyacetone phosphate + NADH => Glycerol 3-phosphate + NAD; catalysed by Glycerol-3-phosphate dehydrogenase [NAD(+)], cytoplasmic (GPD1)
2. Oleoyl-CoA + Glycerol 3-phosphate => Coenzyme A + LysoPA(18:1(9Z)/0:0); catalysed by Glycerol-3-phosphate acyltransferase (GNPAT), glycerol-3-phosphate acyltransferase
3. LysoPA(18:1(9Z)/0:0) + Myristoleoyl-CoA => Coenzyme A + PA(18:1(9Z)/14:1(9Z)); catalysed by 1-Acyl-sn-glycerol-3-phosphate acyltransferase
4. PA(18:1(9Z)/14:1(9Z)) + Water => DG(18:1(9Z)/14:1(9Z)/0:0) + Phosphate; catalysed by Phosphatidate phosphatase
5. DG(18:1(9Z)/14:1(9Z)/0:0) + Docosadienoyl-CoA => TG(18:1(9Z)/14:1(9Z)/22:2(13Z,16Z)) + Coenzyme A; catalysed by Diacylglycerol O-acyltransferase

References
PMID 16305752, PMID 16276094, PMID 11860120, PMID 19393038, PMID 11827942, PMID 12077321